One subsystem of AGORA 1.03 Microbacterium gubbeenense DSM 15944, a genome-scale metabolic model of Microbacterium gubbeenense DSM 15944: 15 reactions and 16 genes.

1. aldehyde dehydrogenase (aminoacetaldehyde, nad[c])
   Aminoacetaldehyde + Water + Nicotinamide adenine dinucleotide ⇌ Glycine + 2 proton + Nicotinamide adenine dinucleotide - reduced  (cytosol)
   Genes: g.207197.CDS.2134 or g.207197.CDS.1196 or g.207197.CDS.2206

2. Acetyl-CoA:carbon-dioxide ligase (ADP-forming)
   Acetyl-CoA + Carboxybiotin-carboxyl-carrier protein → Holocarboxylase (biotin covalent bound to Lys residue of apoC) + Malonyl-CoA  (cytosol)
   Genes: g.207197.CDS.1111 and g.207197.CDS.1111

3. 2-Oxogluterate synthase
   carbon dioxide + Nicotinamide adenine dinucleotide - reduced + Succinyl-CoA → 2-Oxoglutarate + Coenzyme A + Nicotinamide adenine dinucleotide  (cytosol)
   Genes: g.207197.CDS.1765 or g.207197.CDS.1765

4. alcohol dehydrogenase (glycerol), EC 1.1.1.21, 1.1.1.72
   D-Glyceraldehyde + proton + Nicotinamide adenine dinucleotide - reduced ⇌ Glycerol + Nicotinamide adenine dinucleotide  (cytosol)
   Genes: g.207197.CDS.2280 or g.207197.CDS.206

5. D-Lactate dehydrogenase irreversible
   2 Ferricytochrome c + (R)-lactate → 2 Ferrocytochrome C + 2 proton + pyruvate  (cytosol)
   Genes: g.207197.CDS.2128

6. D-Lactate Dehydrogenase, EC 1.1.1.28
   (R)-lactate + Nicotinamide adenine dinucleotide ⇌ proton + Nicotinamide adenine dinucleotide - reduced + pyruvate  (cytosol)
   Genes: g.207197.CDS.2128 or g.207197.CDS.2128

7. pyruvate oxidase
   Water + pyruvate + Ubiquinone-8 → acetate + carbon dioxide + Ubiquinol-8  (cytosol)
   Genes: g.207197.CDS.1750

8. acetate kinase, EC 2.7.2.1, 2.7.2.15
   acetate + ATP ⇌ Acetyl phosphate + ADP  (cytosol)
   Genes: g.207197.CDS.112

9. phosphotransacetylase, EC 2.3.1.8
   Acetyl-CoA + hydrogenphosphate ⇌ Acetyl phosphate + Coenzyme A  (cytosol)
   Genes: g.207197.CDS.911

10. Lactaldehyde Dehydrogenase, EC 1.2.1.22
   Water + (S)-lactaldehyde + Nicotinamide adenine dinucleotide → 2 proton + (S)-lactate + Nicotinamide adenine dinucleotide - reduced  (cytosol)
   Genes: (g.207197.CDS.2085 or g.207197.CDS.2829) and (g.207197.CDS.2085 or g.207197.CDS.2829)

11. S lactate acetaldehyde lyase formate forming, irreversible
   (S)-lactate → acetaldehyde + Formate  (cytosol)
   Genes: g.207197.CDS.2309

12. L-Lactate dehydrogenase, irreversible
   2 Ferricytochrome c + (S)-lactate → 2 Ferrocytochrome C + 2 proton + pyruvate  (cytosol)
   Genes: g.207197.CDS.2757 or g.207197.CDS.580

13. L-Lactate dehydrogenase (ubiquinone), EC 1.1.2.3
   (S)-lactate + Ubiquinone-8 → pyruvate + Ubiquinol-8  (cytosol)
   Genes: g.207197.CDS.580 or g.207197.CDS.2757

14. L-Lactate dehydrogenase (menaquinone), EC 1.1.2.3
   (S)-lactate + Menaquinone 8 → Menaquinol 8 + pyruvate  (cytosol)
   Genes: g.207197.CDS.2757 or g.207197.CDS.580

15. D-lactate dehydrogenase
   (R)-lactate + Ubiquinone-8 → pyruvate + Ubiquinol-8  (cytosol)
   Genes: g.207197.CDS.2128

Genes: g.207197.CDS.2134, g.207197.CDS.1196, g.207197.CDS.2206, g.207197.CDS.1111, g.207197.CDS.112, g.207197.CDS.1765, g.207197.CDS.2280, g.207197.CDS.206, g.207197.CDS.2128, g.207197.CDS.2309, g.207197.CDS.2085, g.207197.CDS.2829, g.207197.CDS.2757, g.207197.CDS.580, g.207197.CDS.1750, g.207197.CDS.911

Subsystem: Pyruvate metabolism